One subsystem of ec3HP (hongzhonglu/Unified_Yeast_GEMs_Database), a genome-scale metabolic model of Saccharomyces cerevisiae S288C: 137 reactions and 106 genes.
The model file names no subsystems; reactions are grouped by the subsystem or pathway that their identifiers have in BiGG, VMH, KEGG or MetaCyc, so a group may be only a fragment of its pathway.

1. acetyl-CoA synthetase (No1)
   acetate [mitochondrion] + ATP [mitochondrion] + CoA [mitochondrion] + 4.45157e-06 prot_Q01574 [cytoplasm] => acetyl-CoA [mitochondrion] + AMP [mitochondrion] + diphosphate [mitochondrion]
   Genes: ACS1

2. acetyl-CoA C-acetyltransferase (No1)
   2 acetyl-CoA [mitochondrion] + 3.08642e-07 prot_P41338 [cytoplasm] => acetoacetyl-CoA [mitochondrion] + CoA [mitochondrion]
   Genes: ERG10

3. acetyl-CoA C-acetyltransferase (reversible) (No1)
   acetoacetyl-CoA [mitochondrion] + CoA [mitochondrion] + 5.55556e-11 prot_P41338 [cytoplasm] => 2 acetyl-CoA [mitochondrion]
   Genes: ERG10

4. citrate synthase (arm)
   acetyl-CoA + H2O + oxaloacetate => pmet_r_0300  (mitochondrion)
   Genes: CIT1 or CIT3

5. acetyl-CoA synthetase nuclear (No1)
   acetate [nucleus] + ATP [nucleus] + CoA [nucleus] + 4.45157e-06 prot_P52910 [cytoplasm] => acetyl-CoA [nucleus] + AMP [nucleus] + diphosphate [nucleus]
   Genes: ACS2

6. aldehyde dehydrogenase (2-methylbutanol, NAD) (arm)
   2-methylbutanal + H+ + NADH => pmet_r_0166  (cytoplasm)
   Genes: ADH5 or SFA1 or ADH1

7. aldehyde dehydrogenase (2-phenylethanol, NAD) (arm)
   H+ + NADH + phenylacetaldehyde => pmet_r_0169  (cytoplasm)
   Genes: ADH5 or SFA1 or ADH1

8. aldehyde dehydrogenase (isoamyl alcohol, NAD) (arm)
   3-methylbutanal + H+ + NADH => pmet_r_0179  (cytoplasm)
   Genes: ADH5 or SFA1 or ADH1

9. aldehyde dehydrogenase (isobutyl alcohol, NAD) (arm)
   H+ + isobutyraldehyde + NADH => pmet_r_0182  (cytoplasm)
   Genes: ADH5 or SFA1 or ADH1

10. aldehyde dehydrogenase (tryptophol, NAD) (arm)
   H+ + indol-3-ylacetaldehyde + NADH => pmet_r_0186  (cytoplasm)
   Genes: ADH5 or SFA1 or ADH1

11. catalase (No1)
   2 hydrogen peroxide + 3.26797e-10 prot_P06115 => 2 H2O + oxygen  (cytoplasm)
   Genes: CTT1

12. catalase (No1)
   2 hydrogen peroxide [peroxisome] + 3.26797e-10 prot_P15202 [cytoplasm] => 2 H2O [peroxisome] + oxygen [peroxisome]
   Genes: CTA1

13. cysteine synthase (No1)
   hydrogen sulfide + O-acetyl-L-serine + 1.19732e-06 prot_P06106 => acetate + H+ + L-cysteine  (cytoplasm)
   Genes: MET17

14. acetyl-CoA synthetase (arm)
   acetate + ATP + CoA => pmet_r_0112  (cytoplasm)
   Genes: ACS1 or ACS2

15. dihydroxyacetone kinase (arm)
   ATP + glycerone => pmet_r_0354  (cytoplasm)
   Genes: DAK2 or DAK1

16. enolase (arm)
   2-phospho-D-glyceric acid => pmet_r_0366  (cytoplasm)
   Genes: ERR2 or ENO1 or ENO2 or ERR3 or ERR1

17. hexokinase (D-fructose:ATP) (arm)
   ATP + D-fructose => pmet_r_0533  (cytoplasm)
   Genes: NGK1 or HXK1 or HXK2

18. hexokinase (D-glucose:ATP) (arm)
   ATP + D-glucose => pmet_r_0534  (cytoplasm)
   Genes: NGK1 or GLK1 or HXK1 or HXK2

19. hexokinase (D-mannose:ATP) (arm)
   ATP + D-mannose => pmet_r_0535  (cytoplasm)
   Genes: NGK1 or HXK1 or HXK2

20. isocitrate dehydrogenase (NADP+), peroxisomal (No1)
   isocitrate [peroxisome] + NADP(+) [peroxisome] + 4.76463e-06 prot_P53982 [cytoplasm] => 2-oxoglutarate [peroxisome] + CO2 [peroxisome] + NADPH [peroxisome]
   Genes: IDP3

21. aspartate transaminase (No1)
   2-oxoglutarate [peroxisome] + L-aspartate [peroxisome] + 8.62664e-07 prot_P23542 [cytoplasm] => L-glutamate [peroxisome] + oxaloacetate [peroxisome]
   Genes: AAT2

22. tyrosine transaminase (No1)
   3-(4-hydroxyphenyl)pyruvate [peroxisome] + L-glutamate [peroxisome] + 4.14594e-07 prot_P23542 [cytoplasm] => 2-oxoglutarate [peroxisome] + L-tyrosine [peroxisome]
   Genes: AAT2

23. L-erythro-4-hydroxyglutamate:2-oxoglutarate aminotransferase (No1)
   2-oxoglutarate [peroxisome] + erythro-4-hydroxy-L-glutamic acid [peroxisome] + 8.62664e-07 prot_P23542 [cytoplasm] => 4-hydroxy-2-oxoglutarate [peroxisome] + L-glutamate [peroxisome]
   Genes: AAT2

24. aspartate transaminase (reversible) (No1)
   L-glutamate [peroxisome] + oxaloacetate [peroxisome] + 4.83933e-07 prot_P23542 [cytoplasm] => 2-oxoglutarate [peroxisome] + L-aspartate [peroxisome]
   Genes: AAT2

25. citrate synthase, peroxisomal (No1)
   acetyl-CoA [peroxisome] + H2O [peroxisome] + oxaloacetate [peroxisome] + 2.48016e-05 prot_P08679 [cytoplasm] => citrate [peroxisome] + CoA [peroxisome] + H+ [peroxisome]
   Genes: CIT2

26. malate dehydrogenase, peroxisomal (reversible) (No1)
   H+ [peroxisome] + NADH [peroxisome] + oxaloacetate [peroxisome] + 3.24128e-08 prot_P32419 [cytoplasm] => (S)-malate [peroxisome] + NAD [peroxisome]
   Genes: MDH3

27. malate dehydrogenase, peroxisomal (No1)
   (S)-malate [peroxisome] + NAD [peroxisome] + 1.54321e-05 prot_P32419 [cytoplasm] => H+ [peroxisome] + NADH [peroxisome] + oxaloacetate [peroxisome]
   Genes: MDH3

28. L-threonine deaminase (No1)
   L-threonine + 2.6455e-05 prot_P25379 => 2-oxobutanoate + ammonium  (cytoplasm)
   Genes: CHA1

29. L-threonine deaminase (No1)
   L-threonine [mitochondrion] + 9.67867e-07 prot_P00927 [cytoplasm] => 2-oxobutanoate [mitochondrion] + ammonium [mitochondrion]
   Genes: ILV1

30. malate synthase (No1)
   acetyl-CoA [peroxisome] + glyoxylate [peroxisome] + H2O [peroxisome] + 1.44676e-05 prot_P30952 [cytoplasm] => (S)-malate [peroxisome] + CoA [peroxisome] + H+ [peroxisome]
   Genes: MLS1

31. methylisocitrate lyase (No1)
   (2S,3R)-3-hydroxybutane-1,2,3-tricarboxylic acid [mitochondrion] + 2.10438e-05 prot_Q12031 [cytoplasm] => pyruvate [mitochondrion] + succinate [mitochondrion]
   Genes: ICL2

32. pyruvate dehydrogenase (No1)
   CoA [mitochondrion] + NAD [mitochondrion] + pyruvate [mitochondrion] + 3.97393e-06 prot_P09624 [cytoplasm] + 3.97393e-06 prot_P32473 [cytoplasm] + 3.97393e-06 prot_P16387 [cytoplasm] + 3.97393e-06 prot_P16451 [cytoplasm] + 3.97393e-06 prot_P12695 [cytoplasm] => acetyl-CoA [mitochondrion] + CO2 [mitochondrion] + NADH [mitochondrion]
   Genes: PDB1 and PDA1 and LPD1 and PDX1 and LAT1

33. L-alanine transaminase (reversible) (No1)
   L-glutamate [mitochondrion] + pyruvate [mitochondrion] + 3.21502e-05 prot_P52893 [cytoplasm] => 2-oxoglutarate [mitochondrion] + L-alanine [mitochondrion]
   Genes: ALT1

34. L-alanine transaminase (No1)
   2-oxoglutarate [mitochondrion] + L-alanine [mitochondrion] + 4.56121e-05 prot_P52893 [cytoplasm] => L-glutamate [mitochondrion] + pyruvate [mitochondrion]
   Genes: ALT1

35. aspartate transaminase (No1)
   L-glutamate [mitochondrion] + oxaloacetate [mitochondrion] + 4.83933e-07 prot_Q01802 [cytoplasm] => 2-oxoglutarate [mitochondrion] + L-aspartate [mitochondrion]
   Genes: AAT1

36. L-erythro-4-hydroxyglutamate:2-oxoglutarate aminotransferase (No1)
   2-oxoglutarate [mitochondrion] + erythro-4-hydroxy-L-glutamic acid [mitochondrion] + 8.62664e-07 prot_Q01802 [cytoplasm] => 4-hydroxy-2-oxoglutarate [mitochondrion] + L-glutamate [mitochondrion]
   Genes: AAT1

37. oxoglutarate dehydrogenase (lipoamide) (No1)
   2-oxoglutarate [mitochondrion] + H+ [mitochondrion] + lipoamide [mitochondrion] + 9.99201e-06 prot_P09624 [cytoplasm] + 9.99201e-06 prot_P19262 [cytoplasm] + 9.99201e-06 prot_P20967 [cytoplasm] => CO2 [mitochondrion] + S(8)-succinyldihydrolipoamide [mitochondrion]
   Genes: KGD1 and KGD2 and LPD1

38. oxoglutarate dehydrogenase (dihydrolipoamide S-succinyltransferase) (No1)
   CoA [mitochondrion] + S(8)-succinyldihydrolipoamide [mitochondrion] + 9.99201e-06 prot_P09624 [cytoplasm] + 9.99201e-06 prot_P19262 [cytoplasm] + 9.99201e-06 prot_P20967 [cytoplasm] => dihydrolipoamide [mitochondrion] + succinyl-CoA [mitochondrion]
   Genes: KGD1 and KGD2 and LPD1

39. glycine-cleavage complex (lipoamide) (arm)
   dihydrolipoamide + NAD => pmet_r_0505  (mitochondrion)
   Genes: (GCV3 and GCV1 and LPD1 and GCV2) or (KGD2 and LPD1 and KGD1)

40. succinate-CoA ligase (ADP-forming) (No1)
   ADP [mitochondrion] + phosphate [mitochondrion] + succinyl-CoA [mitochondrion] + 1.38198e-06 prot_P53312 [cytoplasm] + 1.38198e-06 prot_P53598 [cytoplasm] => ATP [mitochondrion] + CoA [mitochondrion] + succinate [mitochondrion]
   Genes: LSC2 and LSC1

41. succinate dehydrogenase (ubiquinone-6) (arm)
   succinate + ubiquinone-6 => pmet_r_1021  (mitochondrion)
   Genes: (SDH4 and SDH9 and SDH3 and SDH2) or (SDH4 and SDH3 and SDH1 and SDH2) or (SHH4 and SDH9 and SDH3 and SDH2)

42. O-acetylhomoserine (thiol)-lyase (No1)
   methanethiol + O-acetyl-L-homoserine + 1.15741e-06 prot_P06106 => acetate + H+ + L-methionine  (cytoplasm)
   Genes: MET17

43. O-acetylhomoserine (thiol)-lyase (No1)
   hydrogen sulfide + O-acetyl-L-homoserine + 2.31481e-05 prot_P06106 => acetate + H+ + L-homocysteine  (cytoplasm)
   Genes: MET17

44. tetrahydrofolate aminomethyltransferase (No1)
   5,10-methenyl-THF [mitochondrion] + H2O [mitochondrion] + 1.6898e-07 prot_P39726 [cytoplasm] + 1.6898e-07 prot_P48015 [cytoplasm] + 1.6898e-07 prot_P09624 [cytoplasm] + 1.6898e-07 prot_P49095 [cytoplasm] => 5-formyltetrahydrofolic acid [mitochondrion] + H+ [mitochondrion]
   Genes: GCV3 and GCV1 and LPD1 and GCV2

45. phosphoglycerate mutase (reversible) (arm)
   2-phospho-D-glyceric acid => pmet_r_0893_REV  (cytoplasm)
   Genes: YOR283W or GPM1

46. 2-methylcitrate synthase (No1)
   H2O [mitochondrion] + oxaloacetate [mitochondrion] + propionyl-CoA [mitochondrion] + 1.96587e-06 prot_P43635 [cytoplasm] => 2-methylcitrate [mitochondrion] + CoA [mitochondrion] + H+ [mitochondrion]
   Genes: CIT3

47. 5,10-methylenetetrahydrofolate reductase (NADPH) (arm)
   5,10-methylenetetrahydrofolate + 2 H+ + NADPH => pmet_r_0080  (cytoplasm)
   Genes: MET13 or MET12

48. 6-phosphogluconolactonase (arm)
   6-O-phosphono-D-glucono-1,5-lactone + H2O => pmet_r_0091  (cytoplasm)
   Genes: SOL4 or SOL3

49. acetyl-CoA C-acetyltransferase (No1)
   2 acetyl-CoA + 3.08642e-07 prot_P41338 => acetoacetyl-CoA + CoA  (cytoplasm)
   Genes: ERG10

50. acetyl-CoA C-acetyltransferase (reversible) (No1)
   acetoacetyl-CoA + CoA + 5.55556e-11 prot_P41338 => 2 acetyl-CoA  (cytoplasm)
   Genes: ERG10

51. malate synthase (arm)
   acetyl-CoA + glyoxylate + H2O => pmet_r_0716  (cytoplasm)
   Genes: DAL7 or MLS1

52. alanine glyoxylate aminotransferase (No1)
   glyoxylate + L-alanine + 2.12044e-06 prot_P43567 => L-glycine + pyruvate  (cytoplasm)
   Genes: AGX1

53. glycine hydroxymethyltransferase (reversible) (No1)
   5,10-methylenetetrahydrofolate + H2O + L-glycine + 1.75809e-05 prot_P37291 => L-serine + THF  (cytoplasm)
   Genes: SHM2

54. glycine hydroxymethyltransferase (No1)
   L-serine + THF + 1.85185e-05 prot_P37291 => 5,10-methylenetetrahydrofolate + H2O + L-glycine  (cytoplasm)
   Genes: SHM2

55. L-serine deaminase (No1)
   L-serine + 6.94444e-05 prot_P25379 => ammonium + pyruvate  (cytoplasm)
   Genes: CHA1

56. pyruvate carboxylase (arm)
   ATP + bicarbonate + pyruvate => pmet_r_0958  (cytoplasm)
   Genes: PYC2 or PYC1

57. aspartate transaminase (No1)
   2-oxoglutarate + L-aspartate + 8.62664e-07 prot_P23542 => L-glutamate + oxaloacetate  (cytoplasm)
   Genes: AAT2

58. phosphoserine transaminase (No1)
   3-phospho-hydroxypyruvate + L-glutamate + 0.000111557 prot_P33330 => 2-oxoglutarate + 3-phospho-serine  (cytoplasm)
   Genes: SER1

59. L-erythro-4-hydroxyglutamate:2-oxoglutarate aminotransferase (No1)
   2-oxoglutarate + erythro-4-hydroxy-L-glutamic acid + 8.62664e-07 prot_P23542 => 4-hydroxy-2-oxoglutarate + L-glutamate  (cytoplasm)
   Genes: AAT2

60. aspartate transaminase (reversible) (No1)
   L-glutamate + oxaloacetate + 4.83933e-07 prot_P23542 => 2-oxoglutarate + L-aspartate  (cytoplasm)
   Genes: AAT2

61. isocitrate dehydrogenase (NADP) (reversible) (No1)
   2-oxoglutarate + CO2 + NADPH + 3.85802e-06 prot_P41939 => isocitrate + NADP(+)  (cytoplasm)
   Genes: IDP2

62. isocitrate dehydrogenase (NADP) (No1)
   isocitrate + NADP(+) + 4.76463e-06 prot_P41939 => 2-oxoglutarate + CO2 + NADPH  (cytoplasm)
   Genes: IDP2

63. isocitrate lyase (No1)
   isocitrate + 2.10438e-05 prot_P28240 => glyoxylate + succinate  (cytoplasm)
   Genes: ICL1

64. cis-aconitate(3-) to isocitrate (reversible) (No1)
   isocitrate + 1.93844e-06 prot_P19414 => cis-aconitate + H2O  (cytoplasm)
   Genes: ACO1

65. cis-aconitate(3-) to isocitrate (No1)
   cis-aconitate + H2O + 1.93844e-06 prot_P19414 => isocitrate  (cytoplasm)
   Genes: ACO1

66. citrate to cis-aconitate(3-), cytoplasmic (reversible) (No1)
   cis-aconitate + H2O + 1.93844e-06 prot_P19414 => citrate  (cytoplasm)
   Genes: ACO1

67. citrate to cis-aconitate(3-), cytoplasmic (No1)
   citrate + 1.93844e-06 prot_P19414 => cis-aconitate + H2O  (cytoplasm)
   Genes: ACO1

68. glucose 6-phosphate dehydrogenase (No1)
   D-glucose 6-phosphate + NADP(+) + 4.38966e-07 prot_P11412 => 6-O-phosphono-D-glucono-1,5-lactone + H+ + NADPH  (cytoplasm)
   Genes: ZWF1

69. phosphogluconate dehydrogenase (arm)
   6-phospho-D-gluconate + NADP(+) => pmet_r_0889  (cytoplasm)
   Genes: GND2 or GND1

70. phosphoserine phosphatase (L-serine) (No1)
   3-phospho-serine + H2O + 3.45495e-07 prot_P42941 => L-serine + phosphate  (cytoplasm)
   Genes: SER2

71. phosphoenolpyruvate carboxykinase (No1)
   ATP + oxaloacetate + 4.48029e-06 prot_P10963 => ADP + CO2 + phosphoenolpyruvate  (cytoplasm)
   Genes: PCK1

72. pyruvate kinase (arm)
   ADP + H+ + phosphoenolpyruvate => pmet_r_0962  (cytoplasm)
   Genes: CDC19 or PYK2

73. enolase (reversible) (arm)
   H2O + phosphoenolpyruvate => pmet_r_0366_REV  (cytoplasm)
   Genes: ERR2 or ENO1 or ENO2 or ERR3 or ERR1

74. malate dehydrogenase, cytoplasmic (reversible) (No1)
   H+ + NADH + oxaloacetate + 3.24128e-08 prot_P22133 => (S)-malate + NAD  (cytoplasm)
   Genes: MDH2

75. malate dehydrogenase, cytoplasmic (No1)
   (S)-malate + NAD + 1.54321e-05 prot_P22133 => H+ + NADH + oxaloacetate  (cytoplasm)
   Genes: MDH2

76. fumarase, cytoplasmic (reversible) (No1)
   (S)-malate + 2.68384e-07 prot_P08417 => fumarate + H2O  (cytoplasm)
   Genes: FUM1

77. fumarase, cytoplasmic (No1)
   fumarate + H2O + 2.68384e-07 prot_P08417 => (S)-malate  (cytoplasm)
   Genes: FUM1

78. cis-aconitate(3-) to isocitrate (No1)
   cis-aconitate [mitochondrion] + H2O [mitochondrion] + 1.93844e-06 prot_P19414 [cytoplasm] => isocitrate [mitochondrion]
   Genes: ACO1

79. isocitrate dehydrogenase (NAD+) (No1)
   isocitrate [mitochondrion] + NAD [mitochondrion] + 9.25926e-06 prot_P28834 [cytoplasm] + 9.25926e-06 prot_P28241 [cytoplasm] => 2-oxoglutarate [mitochondrion] + CO2 [mitochondrion] + NADH [mitochondrion]
   Genes: IDH1 and IDH2

80. isocitrate dehydrogenase (No1)
   isocitrate [mitochondrion] + NADP(+) [mitochondrion] + 9.92063e-06 prot_P21954 [cytoplasm] => 2-oxoglutarate [mitochondrion] + CO2 [mitochondrion] + NADPH [mitochondrion]
   Genes: IDP1

81. cis-aconitate(3-) to isocitrate (reversible) (No1)
   isocitrate [mitochondrion] + 1.93844e-06 prot_P19414 [cytoplasm] => cis-aconitate [mitochondrion] + H2O [mitochondrion]
   Genes: ACO1

82. citrate to cis-aconitate(3-) (reversible) (No1)
   cis-aconitate [mitochondrion] + H2O [mitochondrion] + 1.93844e-06 prot_P19414 [cytoplasm] => citrate [mitochondrion]
   Genes: ACO1

83. citrate to cis-aconitate(3-) (No1)
   citrate [mitochondrion] + 1.93844e-06 prot_P19414 [cytoplasm] => cis-aconitate [mitochondrion] + H2O [mitochondrion]
   Genes: ACO1

84. D-fructose 1-phosphate D-glyceraldehyde-3-phosphate-lyase (No1)
   D-fructose 1-phosphate => D-glyceraldehyde + dihydroxyacetone phosphate  (cytoplasm)
   Genes: FBA1

85. D-fructose 1-phosphate D-glyceraldehyde-3-phosphate-lyase (reversible) (No1)
   D-glyceraldehyde + dihydroxyacetone phosphate => D-fructose 1-phosphate  (cytoplasm)
   Genes: FBA1

86. triose-phosphate isomerase (No1)
   dihydroxyacetone phosphate + 3.20667e-08 prot_P00942 => glyceraldehyde 3-phosphate  (cytoplasm)
   Genes: TPI1

87. glyceraldehyde-3-phosphate dehydrogenase (arm)
   glyceraldehyde 3-phosphate + NAD + phosphate => pmet_r_0486  (cytoplasm)
   Genes: TDH3 or TDH1 or TDH2

88. transaldolase (arm)
   glyceraldehyde 3-phosphate + sedoheptulose 7-phosphate => pmet_r_1048  (cytoplasm)
   Genes: NQM1 or TAL1

89. fructose-bisphosphate aldolase (reversible) (No1)
   dihydroxyacetone phosphate + glyceraldehyde 3-phosphate + 8.54701e-06 prot_P14540 => D-fructose 1,6-bisphosphate  (cytoplasm)
   Genes: FBA1

90. fructose-bisphosphatase (No1)
   D-fructose 1,6-bisphosphate + H2O + 3.98533e-06 prot_P09201 => D-fructose 6-phosphate + phosphate  (cytoplasm)
   Genes: FBP1

91. phosphofructokinase (arm)
   ATP + D-fructose 6-phosphate => pmet_r_0886  (cytoplasm)
   Genes: PFK2 or (PFK1 and PFK2)

92. glucose-6-phosphate isomerase (reversible) (No1)
   D-fructose 6-phosphate + 4.05515e-07 prot_P12709 => D-glucose 6-phosphate  (cytoplasm)
   Genes: PGI1

93. glucose-6-phosphate isomerase (No1)
   D-glucose 6-phosphate + 4.05515e-07 prot_P12709 => D-fructose 6-phosphate  (cytoplasm)
   Genes: PGI1

94. transaldolase (reversible) (arm)
   D-erythrose 4-phosphate + D-fructose 6-phosphate => pmet_r_1048_REV  (cytoplasm)
   Genes: NQM1 or TAL1

95. transketolase 2 (reversible) (arm)
   D-fructose 6-phosphate + glyceraldehyde 3-phosphate => pmet_r_1050_REV  (cytoplasm)
   Genes: TKL2 or TKL1

96. fructose-bisphosphate aldolase (No1)
   D-fructose 1,6-bisphosphate + 8.54701e-06 prot_P14540 => dihydroxyacetone phosphate + glyceraldehyde 3-phosphate  (cytoplasm)
   Genes: FBA1

97. sedoheptulose 1,7-bisphosphate D-glyceraldehyde-3-phosphate-lyase (reversible) (No1)
   D-erythrose 4-phosphate + dihydroxyacetone phosphate => sedoheptulose 1,7-bisphosphate  (cytoplasm)
   Genes: FBA1

98. sedoheptulose 1,7-bisphosphate D-glyceraldehyde-3-phosphate-lyase (No1)
   sedoheptulose 1,7-bisphosphate => D-erythrose 4-phosphate + dihydroxyacetone phosphate  (cytoplasm)
   Genes: FBA1

99. transketolase 2 (arm)
   D-erythrose 4-phosphate + D-xylulose 5-phosphate => pmet_r_1050  (cytoplasm)
   Genes: TKL2 or TKL1

100. sedoheptulose bisphosphatase (No1)
   sedoheptulose 1,7-bisphosphate + 6.61376e-05 prot_P36136 => phosphate + sedoheptulose 7-phosphate  (cytoplasm)
   Genes: SHB17

101. phosphofructokinase (s7p) (arm)
   ATP + sedoheptulose 7-phosphate => pmet_r_0887  (cytoplasm)
   Genes: PFK2 or (PFK1 and PFK2)

102. transketolase 1 (reversible) (arm)
   glyceraldehyde 3-phosphate + sedoheptulose 7-phosphate => pmet_r_1049_REV  (cytoplasm)
   Genes: TKL2 or TKL1

103. triose-phosphate isomerase (reversible) (No1)
   glyceraldehyde 3-phosphate + 3.20667e-08 prot_P00942 => dihydroxyacetone phosphate  (cytoplasm)
   Genes: TPI1

104. diphosphoglyceromutase (No1)
   1,3-bisphospho-D-glycerate + 4.82253e-07 prot_P00950 => 2,3-bisphospho-D-glyceric acid + H+  (cytoplasm)
   Genes: GPM1

105. diphosphoglyceromutase (reversible) (No1)
   2,3-bisphospho-D-glyceric acid + H+ + 4.82253e-07 prot_P00950 => 1,3-bisphospho-D-glycerate  (cytoplasm)
   Genes: GPM1

106. phosphoglycerate kinase (No1)
   1,3-bisphospho-D-glycerate + ADP + 5.17566e-07 prot_P00560 => 3-phosphonato-D-glycerate(3-) + ATP  (cytoplasm)
   Genes: PGK1

107. phosphoglycerate dehydrogenase (arm)
   3-phosphonato-D-glycerate(3-) + NAD => pmet_r_0891  (cytoplasm)
   Genes: SER3 or SER33

108. phosphoglycerate mutase (arm)
   3-phosphonato-D-glycerate(3-) => pmet_r_0893  (cytoplasm)
   Genes: YOR283W or GPM1

109. phosphoglycerate kinase (reversible) (No1)
   3-phosphonato-D-glycerate(3-) + ATP + 5.17566e-07 prot_P00560 => 1,3-bisphospho-D-glycerate + ADP  (cytoplasm)
   Genes: PGK1

110. glyceraldehyde-3-phosphate dehydrogenase (reversible) (arm)
   1,3-bisphospho-D-glycerate + H+ + NADH => pmet_r_0486_REV  (cytoplasm)
   Genes: TDH3 or TDH1 or TDH2

111. formaldehyde dehydrogenase (No1)
   formaldehyde + glutathione + NAD + 0.000217014 prot_P32771 => H+ + NADH + S-formylglutathione  (cytoplasm)
   Genes: SFA1

112. S-formylglutathione hydralase (No1)
   H2O + S-formylglutathione + 9.74659e-06 prot_P40363 => formate + glutathione + H+  (cytoplasm)
   Genes: YJL068C

113. formate dehydrogenase (No1)
   formate + NAD + 8.96057e-06 prot_Q08911 => CO2 + NADH  (cytoplasm)
   Genes: FDH1

114. S-formylglutathione hydralase (reversible) (No1)
   formate + glutathione + H+ + 2.39464e-06 prot_P40363 => H2O + S-formylglutathione  (cytoplasm)
   Genes: YJL068C

115. fumarase (No1)
   fumarate [mitochondrion] + H2O [mitochondrion] + 2.68384e-07 prot_P08417 [cytoplasm] => (S)-malate [mitochondrion]
   Genes: FUM1

116. malate dehydrogenase (No1)
   (S)-malate [mitochondrion] + NAD [mitochondrion] + 1.45892e-06 prot_P17505 [cytoplasm] => H+ [mitochondrion] + NADH [mitochondrion] + oxaloacetate [mitochondrion]
   Genes: MDH1

117. malate dehydrogenase (reversible) (No1)
   H+ [mitochondrion] + NADH [mitochondrion] + oxaloacetate [mitochondrion] + 1.45892e-06 prot_P17505 [cytoplasm] => (S)-malate [mitochondrion] + NAD [mitochondrion]
   Genes: MDH1

118. malic enzyme (NAD) (No1)
   (S)-malate [mitochondrion] + NAD [mitochondrion] + 2.07297e-06 prot_P36013 [cytoplasm] => CO2 [mitochondrion] + NADH [mitochondrion] + pyruvate [mitochondrion]
   Genes: MAE1

119. malic enzyme (NADP) (No1)
   (S)-malate [mitochondrion] + NADP(+) [mitochondrion] + 2.07297e-06 prot_P36013 [cytoplasm] => CO2 [mitochondrion] + NADPH [mitochondrion] + pyruvate [mitochondrion]
   Genes: MAE1

120. fumarase (reversible) (No1)
   (S)-malate [mitochondrion] + 2.68384e-07 prot_P08417 [cytoplasm] => fumarate [mitochondrion] + H2O [mitochondrion]
   Genes: FUM1

121. succinate dehydrogenase (ubiquinone-6) (reversible) (arm)
   fumarate + ubiquinol-6 => pmet_r_1021_REV  (mitochondrion)
   Genes: (SDH4 and SDH9 and SDH3 and SDH2) or (SDH4 and SDH3 and SDH1 and SDH2) or (SHH4 and SDH9 and SDH3 and SDH2)

122. glycine cleavage system (No1)
   L-glycine [mitochondrion] + NAD [mitochondrion] + THF [mitochondrion] + 1.6898e-07 prot_P39726 [cytoplasm] + 1.6898e-07 prot_P48015 [cytoplasm] + 1.6898e-07 prot_P09624 [cytoplasm] + 1.6898e-07 prot_P49095 [cytoplasm] => 5,10-methylenetetrahydrofolate [mitochondrion] + ammonium [mitochondrion] + CO2 [mitochondrion] + NADH [mitochondrion]
   Genes: GCV3 and GCV1 and LPD1 and GCV2

123. glycine hydroxymethyltransferase (reversible) (No1)
   5,10-methylenetetrahydrofolate [mitochondrion] + H2O [mitochondrion] + L-glycine [mitochondrion] + 1.75809e-05 prot_P37292 [cytoplasm] => L-serine [mitochondrion] + THF [mitochondrion]
   Genes: SHM1

124. glycine hydroxymethyltransferase (No1)
   L-serine [mitochondrion] + THF [mitochondrion] + 1.85185e-05 prot_P37292 [cytoplasm] => 5,10-methylenetetrahydrofolate [mitochondrion] + H2O [mitochondrion] + L-glycine [mitochondrion]
   Genes: SHM1

125. glycine-cleavage complex (lipoamide) (No1)
   H+ [mitochondrion] + L-glycine [mitochondrion] + lipoamide [mitochondrion] + 4.28009e-07 prot_P39726 [cytoplasm] + 4.28009e-07 prot_P48015 [cytoplasm] + 4.28009e-07 prot_P09624 [cytoplasm] + 4.28009e-07 prot_P49095 [cytoplasm] => CO2 [mitochondrion] + S(8)-aminomethyldihydrolipoamide [mitochondrion]
   Genes: GCV3 and GCV1 and LPD1 and GCV2

126. glycine-cleavage system (lipoamide) (No1)
   S(8)-aminomethyldihydrolipoamide [mitochondrion] + THF [mitochondrion] + 1.6898e-07 prot_P39726 [cytoplasm] + 1.6898e-07 prot_P48015 [cytoplasm] + 1.6898e-07 prot_P09624 [cytoplasm] + 1.6898e-07 prot_P49095 [cytoplasm] => 5,10-methylenetetrahydrofolate [mitochondrion] + ammonium [mitochondrion] + dihydrolipoamide [mitochondrion]
   Genes: GCV3 and GCV1 and LPD1 and GCV2

127. glycine-cleavage complex (lipoylprotein) (No1)
   H+ [mitochondrion] + L-glycine [mitochondrion] + lipoylprotein [mitochondrion] + 1.6898e-07 prot_P39726 [cytoplasm] + 1.6898e-07 prot_P48015 [cytoplasm] + 1.6898e-07 prot_P09624 [cytoplasm] + 1.6898e-07 prot_P49095 [cytoplasm] => CO2 [mitochondrion] + S(8)-aminomethyldihydrolipoylprotein [mitochondrion]
   Genes: GCV3 and GCV1 and LPD1 and GCV2

128. glycine-cleavage complex (lipoylprotein) (No1)
   S(8)-aminomethyldihydrolipoylprotein [mitochondrion] + THF [mitochondrion] + 1.6898e-07 prot_P39726 [cytoplasm] + 1.6898e-07 prot_P48015 [cytoplasm] + 1.6898e-07 prot_P09624 [cytoplasm] + 1.6898e-07 prot_P49095 [cytoplasm] => 5,10-methylenetetrahydrofolate [mitochondrion] + ammonium [mitochondrion] + dihydrolipoylprotein [mitochondrion]
   Genes: GCV3 and GCV1 and LPD1 and GCV2

129. glycine-cleavage complex (lipoylprotein) (No1)
   dihydrolipoylprotein [mitochondrion] + NAD [mitochondrion] + 1.6898e-07 prot_P39726 [cytoplasm] + 1.6898e-07 prot_P48015 [cytoplasm] + 1.6898e-07 prot_P09624 [cytoplasm] + 1.6898e-07 prot_P49095 [cytoplasm] => H+ [mitochondrion] + lipoylprotein [mitochondrion] + NADH [mitochondrion]
   Genes: GCV3 and GCV1 and LPD1 and GCV2

130. itaconate-CoA ligase (ADP-forming) (No1)
   ATP [mitochondrion] + CoA [mitochondrion] + itaconate [mitochondrion] + 4.72411e-06 prot_P53312 [cytoplasm] + 4.72411e-06 prot_P53598 [cytoplasm] => ADP [mitochondrion] + itaconyl-CoA [mitochondrion] + phosphate [mitochondrion]
   Genes: LSC2 and LSC1

131. itaconate-CoA ligase (ADP-forming) (reversible) (No1)
   ADP [mitochondrion] + itaconyl-CoA [mitochondrion] + phosphate [mitochondrion] + 1.26263e-05 prot_P53312 [cytoplasm] + 1.26263e-05 prot_P53598 [cytoplasm] => ATP [mitochondrion] + CoA [mitochondrion] + itaconate [mitochondrion]
   Genes: LSC2 and LSC1

132. phosphoribosylpyrophosphate synthetase (arm)
   ATP + ribose-5-phosphate => pmet_r_0916  (cytoplasm)
   Genes: (PRS1 and PRS2) or (PRS1 and PRS3) or (PRS1 and PRS4) or (PRS2 and PRS5) or (PRS4 and PRS5)

133. ribose-5-phosphate isomerase (No1)
   D-ribulose 5-phosphate + 2.89352e-05 prot_Q12189 => ribose-5-phosphate  (cytoplasm)
   Genes: RKI1

134. transketolase 1 (arm)
   D-xylulose 5-phosphate + ribose-5-phosphate => pmet_r_1049  (cytoplasm)
   Genes: TKL2 or TKL1

135. ribose-5-phosphate isomerase (reversible) (No1)
   ribose-5-phosphate + 2.89352e-05 prot_Q12189 => D-ribulose 5-phosphate  (cytoplasm)
   Genes: RKI1

136. ribulose 5-phosphate 3-epimerase (No1)
   D-ribulose 5-phosphate + 2.44738e-06 prot_P46969 => D-xylulose 5-phosphate  (cytoplasm)
   Genes: RPE1

137. ribulose 5-phosphate 3-epimerase (reversible) (No1)
   D-xylulose 5-phosphate + 2.44738e-06 prot_P46969 => D-ribulose 5-phosphate  (cytoplasm)
   Genes: RPE1

Subsystem: Carbon metabolism